Metabolic pathways - Picosynechococcus sp. PCC 7002 (part 2 of 6)
KEGG pathway syp01100
Organism: Picosynechococcus sp. PCC 7002 (Prokaryotes > Bacteria > Cyanobacteriota > Picosynechococcus)
Genes are placed on KEGG's reference pathway by orthology. The organism may not use every step.

C5 isoprenoid biosynthesis, non-mevalonate pathway (module M00096, complete in this genome):
1) D-Glyceraldehyde 3-phosphate + Pyruvate <=> 1-Deoxy-D-xylulose 5-phosphate. Pyruvate + D-Glyceraldehyde 3-phosphate <=> 1-Deoxy-D-xylulose 5-phosphate + CO2 (R05636, EC 2.2.1.7). Catalysed by 1-deoxy-D-xylulose-5-phosphate synthase: dxs (SYNPCC7002_A1172).
2) 1-Deoxy-D-xylulose 5-phosphate <=> 2-C-Methyl-D-erythritol 4-phosphate. 2-C-Methyl-D-erythritol 4-phosphate + NADP+ <=> 1-Deoxy-D-xylulose 5-phosphate + NADPH + H+ (R05688, EC 1.1.1.267). Catalysed by 1-deoxy-D-xylulose-5-phosphate reductoisomerase: dxr (SYNPCC7002_A0818).
3) 2-C-Methyl-D-erythritol 4-phosphate <=> 4-(Cytidine 5'-diphospho)-2-C-methyl-D-erythritol. 2-C-Methyl-D-erythritol 4-phosphate + CTP <=> 4-(Cytidine 5'-diphospho)-2-C-methyl-D-erythritol + Diphosphate (R05633, EC 2.7.7.60). Catalysed by 2-C-methyl-D-erythritol 4-phosphate cytidylyltransferase: ispD (SYNPCC7002_A1905).
4) 4-(Cytidine 5'-diphospho)-2-C-methyl-D-erythritol <=> 2-Phospho-4-(cytidine 5'-diphospho)-2-C-methyl-D-erythritol. 4-(Cytidine 5'-diphospho)-2-C-methyl-D-erythritol + ATP <=> 2-Phospho-4-(cytidine 5'-diphospho)-2-C-methyl-D-erythritol + ADP (R05634, EC 2.7.1.148). Catalysed by 4-diphosphocytidyl-2-C-methyl-D-erythritol kinase: ispE (SYNPCC7002_A2416).
5) 2-Phospho-4-(cytidine 5'-diphospho)-2-C-methyl-D-erythritol <=> 2-C-Methyl-D-erythritol 2,4-cyclodiphosphate. 2-Phospho-4-(cytidine 5'-diphospho)-2-C-methyl-D-erythritol <=> 2-C-Methyl-D-erythritol 2,4-cyclodiphosphate + CMP (R05637, EC 4.6.1.12). Catalysed by 2-C-methyl-D-erythritol 2,4-cyclodiphosphate synthase: ispF (SYNPCC7002_A1166).
6) 2-C-Methyl-D-erythritol 2,4-cyclodiphosphate <=> 1-Hydroxy-2-methyl-2-butenyl 4-diphosphate. 2-C-Methyl-D-erythritol 2,4-cyclodiphosphate + 2 Reduced ferredoxin <=> 1-Hydroxy-2-methyl-2-butenyl 4-diphosphate + H2O + 2 Oxidized ferredoxin (R08689, EC 1.17.7.1). Catalysed by (E)-4-hydroxy-3-methylbut-2-enyl-diphosphate synthase: ispG (SYNPCC7002_A0743). Alternatively: 1-Hydroxy-2-methyl-2-butenyl 4-diphosphate + H2O + Oxidized flavodoxin <=> 2-C-Methyl-D-erythritol 2,4-cyclodiphosphate + Reduced flavodoxin (R10859, EC 1.17.7.3). Catalysed by (E)-4-hydroxy-3-methylbut-2-enyl-diphosphate synthase: ispG.
7) 1-Hydroxy-2-methyl-2-butenyl 4-diphosphate <=> Isopentenyl diphosphate. 1-Hydroxy-2-methyl-2-butenyl 4-diphosphate + 2 Reduced ferredoxin + 2 H+ <=> Isopentenyl diphosphate + 2 Oxidized ferredoxin + H2O (R05884, EC 1.17.7.4). Catalysed by 4-hydroxy-3-methylbut-2-en-1-yl diphosphate reductase: ispH (SYNPCC7002_A0517).
8) Isopentenyl diphosphate <=> Dimethylallyl diphosphate (R01123, EC 5.3.3.2). Catalysed by isopentenyl-diphosphate Delta-isomerase: fni (SYNPCC7002_A1132).

Lysine biosynthesis, DAP aminotransferase pathway, aspartate => lysine (module M00527, complete in this genome):
1) L-Aspartate <=> 4-Phospho-L-aspartate. ATP + L-Aspartate <=> ADP + 4-Phospho-L-aspartate (R00480, EC 2.7.2.4). Catalysed by aspartate kinase: lysC (SYNPCC7002_A1267).
2) 4-Phospho-L-aspartate <=> L-Aspartate 4-semialdehyde. L-Aspartate 4-semialdehyde + Orthophosphate + NADP+ <=> 4-Phospho-L-aspartate + NADPH + H+ (R02291, EC 1.2.1.11). Catalysed by aspartate-semialdehyde dehydrogenase: asd (SYNPCC7002_A1275).
3) L-Aspartate 4-semialdehyde <=> (2S,4S)-4-Hydroxy-2,3,4,5-tetrahydrodipicolinate. L-Aspartate 4-semialdehyde + Pyruvate <=> (2S,4S)-4-Hydroxy-2,3,4,5-tetrahydrodipicolinate + H2O (R10147, EC 4.3.3.7). Catalysed by 4-hydroxy-tetrahydrodipicolinate synthase: dapA (SYNPCC7002_A1274).
4) (2S,4S)-4-Hydroxy-2,3,4,5-tetrahydrodipicolinate <=> 2,3,4,5-Tetrahydrodipicolinate. 2,3,4,5-Tetrahydrodipicolinate + NAD+ + H2O <=> (2S,4S)-4-Hydroxy-2,3,4,5-tetrahydrodipicolinate + NADH + H+ (R04198, EC 1.17.1.8). Catalysed by 4-hydroxy-tetrahydrodipicolinate reductase: dapB (SYNPCC7002_A0881). Alternatively: 2,3,4,5-Tetrahydrodipicolinate + NADP+ + H2O <=> (2S,4S)-4-Hydroxy-2,3,4,5-tetrahydrodipicolinate + NADPH + H+ (R04199, EC 1.17.1.8). Catalysed by 4-hydroxy-tetrahydrodipicolinate reductase: dapB.
5) 2,3,4,5-Tetrahydrodipicolinate <=> LL-2,6-Diaminoheptanedioate. LL-2,6-Diaminoheptanedioate + 2-Oxoglutarate <=> 2,3,4,5-Tetrahydrodipicolinate + L-Glutamate + H2O (R07613, EC 2.6.1.83). Catalysed by LL-diaminopimelate aminotransferase: SYNPCC7002_A1203, SYNPCC7002_A2188.
6) LL-2,6-Diaminoheptanedioate <=> meso-2,6-Diaminoheptanedioate (R02735, EC 5.1.1.7). Catalysed by diaminopimelate epimerase: dapF (SYNPCC7002_A1642).
7) meso-2,6-Diaminoheptanedioate <=> L-Lysine. meso-2,6-Diaminoheptanedioate <=> L-Lysine + CO2 (R00451, EC 4.1.1.20). Catalysed by diaminopimelate decarboxylase: lysA (SYNPCC7002_A0097).

Deoxyribonucleotide biosynthesis, ADP/GDP/CDP/UDP => dATP/dGTP/dCTP/dUTP (module M00053, complete in this genome):
1) ADP <=> dADP. dADP + Thioredoxin disulfide + H2O <=> Thioredoxin + ADP (R02017, EC 1.17.4.1). Catalysed by ribonucleoside-diphosphate reductase alpha chain: nrdA (SYNPCC7002_A1350); ribonucleoside-diphosphate reductase beta chain: nrdB (SYNPCC7002_A0382).
2) dADP <=> dATP. ATP + dADP <=> ADP + dATP (R01137, EC 2.7.4.6). Catalysed by nucleoside-diphosphate kinase: ndk (SYNPCC7002_A0814).
3) New starting compound: GDP <=> dGDP. dGDP + Thioredoxin disulfide + H2O <=> GDP + Thioredoxin (R02019, EC 1.17.4.1). Catalysed by ribonucleoside-diphosphate reductase alpha chain: nrdA; ribonucleoside-diphosphate reductase beta chain: nrdB.
4) dGDP <=> dGTP. ATP + dGDP <=> ADP + dGTP (R01857, EC 2.7.4.6). Catalysed by nucleoside-diphosphate kinase: ndk.
5) New starting compound: CDP <=> dCDP. dCDP + Thioredoxin disulfide + H2O <=> Thioredoxin + CDP (R02024, EC 1.17.4.1). Catalysed by ribonucleoside-diphosphate reductase alpha chain: nrdA; ribonucleoside-diphosphate reductase beta chain: nrdB.
6) dCDP <=> dCTP. ATP + dCDP <=> ADP + dCTP (R02326, EC 2.7.4.6). Catalysed by nucleoside-diphosphate kinase: ndk.
7) New starting compound: UDP <=> dUDP. dUDP + Thioredoxin disulfide + H2O <=> Thioredoxin + UDP (R02018, EC 1.17.4.1). Catalysed by ribonucleoside-diphosphate reductase alpha chain: nrdA; ribonucleoside-diphosphate reductase beta chain: nrdB.
8) dUDP <=> dUTP. ATP + dUDP <=> ADP + dUTP (R02331, EC 2.7.4.6). Catalysed by nucleoside-diphosphate kinase: ndk.

PreQ1 biosynthesis, GTP => 7-Aminomethyl-7-deazaguanine (module M00988, complete in this genome):
1) GTP <=> Formamidopyrimidine nucleoside triphosphate. GTP + H2O <=> Formamidopyrimidine nucleoside triphosphate (R00428, EC 3.5.4.16). Catalysed by GTP cyclohydrolase IA: folE (SYNPCC7002_A2444), folE-II (SYNPCC7002_G0128).
2) Formamidopyrimidine nucleoside triphosphate <=> 2,5-Diaminopyrimidine nucleoside triphosphate. Formamidopyrimidine nucleoside triphosphate + H2O <=> 2,5-Diaminopyrimidine nucleoside triphosphate + Formate (R05046, EC 3.5.4.16). Catalysed by GTP cyclohydrolase IA: folE, folE-II.
3) 2,5-Diaminopyrimidine nucleoside triphosphate <=> 2,5-Diamino-6-(5'-triphosphoryl-3',4'-trihydroxy-2'-oxopentyl)-amino-4-oxopyrimidine (R05048, EC 3.5.4.16). Catalysed by GTP cyclohydrolase IA: folE, folE-II.
4) 2,5-Diamino-6-(5'-triphosphoryl-3',4'-trihydroxy-2'-oxopentyl)-amino-4-oxopyrimidine <=> 7,8-Dihydroneopterin 3'-triphosphate. 7,8-Dihydroneopterin 3'-triphosphate + H2O <=> 2,5-Diamino-6-(5'-triphosphoryl-3',4'-trihydroxy-2'-oxopentyl)-amino-4-oxopyrimidine (R04639, EC 3.5.4.16). Catalysed by GTP cyclohydrolase IA: folE, folE-II.
5) 7,8-Dihydroneopterin 3'-triphosphate <=> 6-Carboxy-5,6,7,8-tetrahydropterin. 7,8-Dihydroneopterin 3'-triphosphate + H2O <=> 6-Carboxy-5,6,7,8-tetrahydropterin + Acetaldehyde + Triphosphate (R09959, EC 4.1.2.50). Catalysed by 6-pyruvoyltetrahydropterin/6-carboxytetrahydropterin synthase: SYNPCC7002_A0457.
6) 6-Carboxy-5,6,7,8-tetrahydropterin <=> 7-Carboxy-7-carbaguanine. 6-Carboxy-5,6,7,8-tetrahydropterin <=> 7-Carboxy-7-carbaguanine + Ammonia (R10002, EC 4.3.99.3). Catalysed by 7-carboxy-7-deazaguanine synthase: SYNPCC7002_A0280.
7) 7-Carboxy-7-carbaguanine <=> 7-Cyano-7-carbaguanine. 2 ATP + Ammonia + 7-Carboxy-7-carbaguanine <=> 2 AMP + 2 Diphosphate + 7-Cyano-7-carbaguanine (R09978, EC 6.3.4.20). Catalysed by 7-cyano-7-deazaguanine synthase: SYNPCC7002_A0281.
8) 7-Cyano-7-carbaguanine <=> 7-Aminomethyl-7-carbaguanine. 7-Aminomethyl-7-carbaguanine + 2 NADP+ <=> 7-Cyano-7-carbaguanine + 2 NADPH + 2 H+ (R07605, EC 1.7.1.13). Catalysed by 7-cyano-7-deazaguanine reductase: SYNPCC7002_A1563.

Citrate cycle, first carbon oxidation, oxaloacetate => 2-oxoglutarate (module M00010, complete in this genome):
1) Oxaloacetate + Acetyl-CoA <=> Citrate. Citrate + CoA <=> Acetyl-CoA + H2O + Oxaloacetate (R00351, EC 2.3.3.1, 2.3.3.5). Catalysed by citrate synthase: SYNPCC7002_A2623.
2) Citrate <=> Isocitrate. Citrate <=> cis-Aconitate + H2O (R01325, EC 4.2.1.3). Catalysed by aconitate hydratase 2 / 2-methylisocitrate dehydratase: acnB (SYNPCC7002_A1683). Then: Isocitrate <=> cis-Aconitate + H2O (R01900, EC 4.2.1.3). Catalysed by aconitate hydratase 2 / 2-methylisocitrate dehydratase: acnB. Alternatively: Citrate <=> Isocitrate (R01324, EC 4.2.1.3). Catalysed by aconitate hydratase 2 / 2-methylisocitrate dehydratase: acnB.
3) Isocitrate <=> 2-Oxoglutarate. Isocitrate + NADP+ <=> Oxalosuccinate + NADPH + H+ (R01899, EC 1.1.1.42). Catalysed by isocitrate dehydrogenase: icd (SYNPCC7002_A0838). Then: Oxalosuccinate <=> 2-Oxoglutarate + CO2 (R00268, EC 1.1.1.42). Catalysed by isocitrate dehydrogenase: icd. Alternatively: Isocitrate + NADP+ <=> 2-Oxoglutarate + CO2 + NADPH + H+ (R00267, EC 1.1.1.42). Catalysed by isocitrate dehydrogenase: icd.

UDP-MurNAc biosynthesis, Fru-6P => UDP-MurNAc (module M00995, complete in this genome):
1) D-Fructose 6-phosphate <=> D-Glucosamine 6-phosphate. L-Glutamine + D-Fructose 6-phosphate <=> L-Glutamate + D-Glucosamine 6-phosphate (R00768, EC 2.6.1.16). Catalysed by glutamine---fructose-6-phosphate transaminase (isomerizing): glmS (SYNPCC7002_A1150).
2) D-Glucosamine 6-phosphate <=> alpha-D-Glucosamine 1-phosphate. alpha-D-Glucosamine 1-phosphate <=> D-Glucosamine 6-phosphate (R02060, EC 5.4.2.10). Catalysed by phosphoglucosamine mutase: glmM (SYNPCC7002_A0450).
3) alpha-D-Glucosamine 1-phosphate <=> N-Acetyl-alpha-D-glucosamine 1-phosphate. Acetyl-CoA + alpha-D-Glucosamine 1-phosphate <=> CoA + N-Acetyl-alpha-D-glucosamine 1-phosphate (R05332, EC 2.3.1.157). Catalysed by bifunctional UDP-N-acetylglucosamine pyrophosphorylase / glucosamine-1-phosphate N-acetyltransferase: glmU (SYNPCC7002_A2633).
4) N-Acetyl-alpha-D-glucosamine 1-phosphate <=> UDP-N-acetyl-alpha-D-glucosamine. UTP + N-Acetyl-alpha-D-glucosamine 1-phosphate <=> Diphosphate + UDP-N-acetyl-alpha-D-glucosamine (R00416, EC 2.7.7.23). Catalysed by bifunctional UDP-N-acetylglucosamine pyrophosphorylase / glucosamine-1-phosphate N-acetyltransferase: glmU.
5) UDP-N-acetyl-alpha-D-glucosamine <=> UDP-N-acetyl-3-(1-carboxyvinyl)-D-glucosamine. Phosphoenolpyruvate + UDP-N-acetyl-alpha-D-glucosamine <=> UDP-N-acetyl-3-(1-carboxyvinyl)-D-glucosamine + Orthophosphate (R00660, EC 2.5.1.7). Catalysed by UDP-N-acetylglucosamine 1-carboxyvinyltransferase: murA (SYNPCC7002_A1105).
6) UDP-N-acetyl-3-(1-carboxyvinyl)-D-glucosamine <=> UDP-N-acetylmuramate. UDP-N-acetylmuramate + NAD+ <=> UDP-N-acetyl-3-(1-carboxyvinyl)-D-glucosamine + NADH + H+ (R03191, EC 1.3.1.98). Catalysed by UDP-N-acetylmuramate dehydrogenase: murB (SYNPCC7002_A0104). Alternatively: UDP-N-acetylmuramate + NADP+ <=> UDP-N-acetyl-3-(1-carboxyvinyl)-D-glucosamine + NADPH + H+ (R03192, EC 1.3.1.98). Catalysed by UDP-N-acetylmuramate dehydrogenase: murB.

Tryptophan biosynthesis, chorismate => tryptophan (module M00023, complete in this genome):
1) Chorismate <=> Anthranilate. Chorismate + Ammonia <=> Anthranilate + Pyruvate + H2O (R00985, EC 4.1.3.27). Catalysed by anthranilate synthase component I: trpE (SYNPCC7002_A0681); anthranilate synthase component II: SYNPCC7002_A1762. Alternatively: Chorismate + L-Glutamine <=> Anthranilate + Pyruvate + L-Glutamate (R00986, EC 4.1.3.27). Catalysed by anthranilate synthase component I: trpE; anthranilate synthase component II: SYNPCC7002_A1762.
2) Anthranilate <=> N-(5-Phospho-D-ribosyl)anthranilate. N-(5-Phospho-D-ribosyl)anthranilate + Diphosphate <=> Anthranilate + 5-Phospho-alpha-D-ribose 1-diphosphate (R01073, EC 2.4.2.18). Catalysed by anthranilate phosphoribosyltransferase: trpD (SYNPCC7002_A2203).
3) N-(5-Phospho-D-ribosyl)anthranilate <=> 1-(2-Carboxyphenylamino)-1-deoxy-D-ribulose 5-phosphate (R03509, EC 5.3.1.24). Catalysed by phosphoribosylanthranilate isomerase: trpF (SYNPCC7002_A2854).
4) 1-(2-Carboxyphenylamino)-1-deoxy-D-ribulose 5-phosphate <=> Indoleglycerol phosphate. 1-(2-Carboxyphenylamino)-1-deoxy-D-ribulose 5-phosphate <=> Indoleglycerol phosphate + CO2 + H2O (R03508, EC 4.1.1.48). Catalysed by indole-3-glycerol phosphate synthase: trpC (SYNPCC7002_A1348).
5) Indoleglycerol phosphate <=> L-Tryptophan. L-Serine + Indoleglycerol phosphate <=> L-Tryptophan + D-Glyceraldehyde 3-phosphate + H2O (R02722, EC 4.2.1.20). Catalysed by tryptophan synthase alpha chain: trpA (SYNPCC7002_A0562); tryptophan synthase beta chain: trpB (SYNPCC7002_A0296).

Threonine biosynthesis, aspartate => homoserine => threonine (module M00018, complete in this genome):
1) L-Aspartate <=> 4-Phospho-L-aspartate. Reaction R00480 (lysC), as in step 1 of module M00527.
2) 4-Phospho-L-aspartate <=> L-Aspartate 4-semialdehyde. Reaction R02291 (asd), as in step 2 of module M00527.
3) L-Aspartate 4-semialdehyde <=> L-Homoserine. L-Homoserine + NAD+ <=> L-Aspartate 4-semialdehyde + NADH + H+ (R01773, EC 1.1.1.3). Catalysed by homoserine dehydrogenase: hom (SYNPCC7002_A2131). Alternatively: L-Homoserine + NADP+ <=> L-Aspartate 4-semialdehyde + NADPH + H+ (R01775, EC 1.1.1.3). Catalysed by homoserine dehydrogenase: hom.
4) L-Homoserine <=> O-Phospho-L-homoserine. ATP + L-Homoserine <=> ADP + O-Phospho-L-homoserine (R01771, EC 2.7.1.39). Catalysed by homoserine kinase: thrB (SYNPCC7002_A0091).
5) O-Phospho-L-homoserine <=> L-Threonine. O-Phospho-L-homoserine + H2O <=> L-Threonine + Orthophosphate (R01466, EC 4.2.3.1). Catalysed by threonine synthase: thrC-II (SYNPCC7002_A0286), thrC (SYNPCC7002_A1402).

Pyrimidine deoxyribonucleotide biosynthesis, UDP => dTTP (module M00938, complete in this genome):
1) UDP <=> dUDP. Reaction R02018 (nrdA, nrdB), as in step 7 of module M00053.
2) dUDP <=> dUTP. Reaction R02331 (ndk), as in step 8 of module M00053.
3) dUTP <=> dUMP. dUTP + H2O <=> dUMP + Diphosphate (R02100, EC 3.6.1.23). Catalysed by dUTP diphosphatase: dut (SYNPCC7002_A0155).
4) dUMP <=> dTMP. 5,10-Methylenetetrahydrofolate + dUMP + NADPH + H+ <=> Tetrahydrofolate + dTMP + NADP+ (R06613, EC 2.1.1.148). Catalysed by thymidylate synthase (FAD): thyX (SYNPCC7002_A1309).
5) dTMP <=> dTDP. ATP + dTMP <=> ADP + dTDP (R02094, EC 2.7.4.9). Catalysed by dTMP kinase: tmk (SYNPCC7002_A1316).
6) dTDP <=> dTTP. ATP + dTDP <=> ADP + dTTP (R02093, EC 2.7.4.6). Catalysed by nucleoside-diphosphate kinase: ndk.

Ornithine-ammonia cycle (module M00978, complete in this genome):
1) Ammonia <=> L-Glutamine. ATP + L-Glutamate + Ammonia <=> ADP + Orthophosphate + L-Glutamine (R00253, EC 6.3.1.2). Catalysed by glutamine synthetase: glnN (SYNPCC7002_A0246), glnA (SYNPCC7002_A1630).
2) L-Glutamine <=> Carbamoyl phosphate. 2 ATP + L-Glutamine + HCO3- + H2O <=> 2 ADP + Orthophosphate + L-Glutamate + Carbamoyl phosphate (R00575, EC 6.3.5.5). Catalysed by carbamoyl-phosphate synthase large subunit: carB (SYNPCC7002_A2488); carbamoyl-phosphate synthase small subunit: carA (SYNPCC7002_A2505).
3) Carbamoyl phosphate <=> L-Citrulline. Carbamoyl phosphate + L-Ornithine <=> Orthophosphate + L-Citrulline (R01398, EC 2.1.3.3). Catalysed by ornithine carbamoyltransferase: argF (SYNPCC7002_A0674).
4) L-Citrulline <=> N-(L-Arginino)succinate. ATP + L-Citrulline + L-Aspartate <=> AMP + Diphosphate + N-(L-Arginino)succinate (R01954, EC 6.3.4.5). Catalysed by argininosuccinate synthase: argG (SYNPCC7002_A2806).
5) N-(L-Arginino)succinate <=> L-Arginine. N-(L-Arginino)succinate <=> Fumarate + L-Arginine (R01086, EC 4.3.2.1). Catalysed by argininosuccinate lyase: argH (SYNPCC7002_A2487).
6) L-Arginine <=> CO2 + Ammonia. L-Arginine + 2 H2O <=> L-Ornithine + CO2 + 2 Ammonia (R13308, EC 3.5.3.27). Catalysed by arginine dihydrolase / ornithine cyclodeaminase: SYNPCC7002_A0271.

Ornithine biosynthesis, glutamate => ornithine (module M00028, complete in this genome):
1) L-Glutamate <=> N-Acetyl-L-glutamate. Acetyl-CoA + L-Glutamate <=> CoA + N-Acetyl-L-glutamate (R00259, EC 2.3.1.1). Catalysed by glutamate N-acetyltransferase / amino-acid N-acetyltransferase: argJ (SYNPCC7002_A1130).
2) N-Acetyl-L-glutamate <=> N-Acetyl-L-glutamate 5-phosphate. ATP + N-Acetyl-L-glutamate <=> ADP + N-Acetyl-L-glutamate 5-phosphate (R02649, EC 2.7.2.8). Catalysed by acetylglutamate kinase: argB (SYNPCC7002_A2516).
3) N-Acetyl-L-glutamate 5-phosphate <=> N-Acetyl-L-glutamate 5-semialdehyde. N-Acetyl-L-glutamate 5-semialdehyde + Orthophosphate + NADP+ <=> N-Acetyl-L-glutamate 5-phosphate + NADPH + H+ (R03443, EC 1.2.1.38). Catalysed by N-acetyl-gamma-glutamyl-phosphate reductase: argC (SYNPCC7002_A2102).
4) N-Acetyl-L-glutamate 5-semialdehyde <=> N-Acetylornithine. N-Acetylornithine + 2-Oxoglutarate <=> N-Acetyl-L-glutamate 5-semialdehyde + L-Glutamate (R02283, EC 2.6.1.11). Catalysed by acetylornithine/N-succinyldiaminopimelate aminotransferase: argD (SYNPCC7002_A0326).
5) N-Acetylornithine <=> L-Ornithine. N-Acetylornithine + L-Glutamate <=> L-Ornithine + N-Acetyl-L-glutamate (R02282, EC 2.3.1.35). Catalysed by glutamate N-acetyltransferase / amino-acid N-acetyltransferase: argJ.

Guanine ribonucleotide biosynthesis, IMP => GDP,GTP (module M00050, complete in this genome):
1) IMP <=> Xanthosine 5'-phosphate. IMP + NAD+ + H2O <=> Xanthosine 5'-phosphate + NADH + H+ (R01130, EC 1.1.1.205). Catalysed by IMP dehydrogenase: SYNPCC7002_A0266.
2) Xanthosine 5'-phosphate <=> GMP. ATP + Xanthosine 5'-phosphate + Ammonia <=> AMP + Diphosphate + GMP (R01230, EC 6.3.5.2). Catalysed by GMP synthase (glutamine-hydrolysing): guaA (SYNPCC7002_A1362). Alternatively: ATP + Xanthosine 5'-phosphate + L-Glutamine + H2O <=> AMP + Diphosphate + GMP + L-Glutamate (R01231, EC 6.3.5.2). Catalysed by GMP synthase (glutamine-hydrolysing): guaA.
3) GMP <=> GDP. ATP + GMP <=> ADP + GDP (R00332, EC 2.7.4.8). Catalysed by guanylate kinase: gmk (SYNPCC7002_A1846).
4) GDP <=> GTP. ATP + GDP <=> ADP + GTP (R00330, EC 2.7.4.6). Catalysed by nucleoside-diphosphate kinase: ndk.

Pyrimidine ribonucleotide biosynthesis, UMP => UDP/UTP,CDP/CTP (module M00052, complete in this genome):
1) UMP <=> UDP. ATP + UMP <=> ADP + UDP (R00158, EC 2.7.4.22). Catalysed by uridylate kinase: pyrH (SYNPCC7002_A0953).
2) UDP <=> UTP. ATP + UDP <=> ADP + UTP (R00156, EC 2.7.4.6). Catalysed by nucleoside-diphosphate kinase: ndk.
3) UTP <=> CTP. ATP + UTP + Ammonia <=> ADP + Orthophosphate + CTP (R00571, EC 6.3.4.2). Catalysed by CTP synthase: pyrG (SYNPCC7002_A1420). Alternatively: ATP + UTP + L-Glutamine + H2O <=> ADP + Orthophosphate + CTP + L-Glutamate (R00573, EC 6.3.4.2). Catalysed by CTP synthase: pyrG.
4) CTP <=> CDP. ATP + CDP <=> ADP + CTP (R00570, EC 2.7.4.6). Catalysed by nucleoside-diphosphate kinase: ndk.

NAD biosynthesis, aspartate => quinolinate => NAD (module M00115, complete in this genome):
1) L-Aspartate <=> Iminoaspartate. L-Aspartate + Oxygen <=> Iminoaspartate + Hydrogen peroxide (R00481, EC 1.4.3.16). Catalysed by L-aspartate oxidase: nadB (SYNPCC7002_A0301).
2) Iminoaspartate <=> Quinolinate. Quinolinate + 2 H2O + Orthophosphate <=> Iminoaspartate + Glycerone phosphate (R04292, EC 2.5.1.72). Catalysed by quinolinate synthase: nadA (SYNPCC7002_A1968).
3) Quinolinate <=> Nicotinate D-ribonucleotide. Nicotinate D-ribonucleotide + Diphosphate + CO2 <=> Quinolinate + 5-Phospho-alpha-D-ribose 1-diphosphate (R03348, EC 2.4.2.19). Catalysed by nicotinate-nucleotide pyrophosphorylase (carboxylating): nadC (SYNPCC7002_A0366).
4) Nicotinate D-ribonucleotide <=> Deamino-NAD+. ATP + Nicotinate D-ribonucleotide <=> Diphosphate + Deamino-NAD+ (R03005, EC 2.7.7.18). Catalysed by nicotinate-nucleotide adenylyltransferase: nadD (SYNPCC7002_A0878).
5) Deamino-NAD+ <=> NAD+. ATP + Deamino-NAD+ + L-Glutamine + H2O <=> AMP + Diphosphate + NAD+ + L-Glutamate (R00257, EC 6.3.5.1). Catalysed by NAD+ synthase (glutamine-hydrolysing): nadE (SYNPCC7002_A1784).

Coenzyme A biosynthesis, pantothenate => CoA (module M00120, complete in this genome):
1) Pantothenate <=> D-4'-Phosphopantothenate. ATP + Pantothenate <=> ADP + D-4'-Phosphopantothenate (R03018, EC 2.7.1.33). Catalysed by type III pantothenate kinase: SYNPCC7002_A2302.
2) D-4'-Phosphopantothenate <=> (R)-4'-Phosphopantothenoyl-L-cysteine. CTP + D-4'-Phosphopantothenate + L-Cysteine <=> CMP + Diphosphate + (R)-4'-Phosphopantothenoyl-L-cysteine (R04231, EC 6.3.2.5). Catalysed by phosphopantothenoylcysteine decarboxylase / phosphopantothenate---cysteine ligase: coaBC (SYNPCC7002_A1427).
3) (R)-4'-Phosphopantothenoyl-L-cysteine <=> Pantetheine 4'-phosphate. (R)-4'-Phosphopantothenoyl-L-cysteine <=> Pantetheine 4'-phosphate + CO2 (R03269, EC 4.1.1.36). Catalysed by phosphopantothenoylcysteine decarboxylase / phosphopantothenate---cysteine ligase: coaBC.
4) Pantetheine 4'-phosphate <=> Dephospho-CoA. ATP + Pantetheine 4'-phosphate <=> Diphosphate + Dephospho-CoA (R03035, EC 2.7.7.3). Catalysed by pantetheine-phosphate adenylyltransferase: coaD (SYNPCC7002_A0316).
5) Dephospho-CoA <=> CoA. ATP + Dephospho-CoA <=> ADP + CoA (R00130, EC 2.7.1.24). Catalysed by dephospho-CoA kinase: coaE (SYNPCC7002_A2714).

Molybdenum cofactor biosynthesis, GTP => molybdenum cofactor (module M00880, complete in this genome):
1) GTP <=> (8S)-3',8-Cyclo-7,8-dihydroguanosine 5'-triphosphate. GTP + S-Adenosyl-L-methionine + Reduced acceptor <=> (8S)-3',8-Cyclo-7,8-dihydroguanosine 5'-triphosphate + 5'-Deoxyadenosine + L-Methionine + Acceptor (R09394, EC 4.1.99.22). Catalysed by GTP 3',8-cyclase: moaA (SYNPCC7002_A1361).
2) (8S)-3',8-Cyclo-7,8-dihydroguanosine 5'-triphosphate <=> Precursor Z. (8S)-3',8-Cyclo-7,8-dihydroguanosine 5'-triphosphate + H2O <=> Precursor Z + Diphosphate (R11372, EC 4.6.1.17). Catalysed by cyclic pyranopterin monophosphate synthase: moaC (SYNPCC7002_A2292).
3) Precursor Z <=> Molybdopterin. Precursor Z + 2 Thiocarboxy-[sulfur-carrier protein] <=> Molybdopterin + 2 Sulfur-carrier protein (R09395, EC 2.8.1.12). Catalysed by molybdopterin synthase catalytic subunit: moaE (SYNPCC7002_A1690).
4) Molybdopterin <=> Adenylated molybdopterin. ATP + Molybdopterin <=> Diphosphate + Adenylated molybdopterin (R09726, EC 2.7.7.75). Catalysed by molybdopterin adenylyltransferase: moaB (SYNPCC7002_A0565).
5) Adenylated molybdopterin <=> Molybdoenzyme molybdenum cofactor. Adenylated molybdopterin + Molybdate <=> Molybdoenzyme molybdenum cofactor + AMP + H2O (R09735, EC 2.10.1.1). Catalysed by molybdopterin molybdotransferase: moeA (SYNPCC7002_A0771).

Biotin biosynthesis, BioU pathway, pimeloyl-ACP/CoA => biotin (module M00950, complete in this genome):
1) Pimeloyl-[acyl-carrier protein] <=> 8-Amino-7-oxononanoate. Pimeloyl-[acyl-carrier protein] + L-Alanine <=> 8-Amino-7-oxononanoate + Acyl-carrier protein + CO2 (R10124, EC 2.3.1.47). Catalysed by 8-amino-7-oxononanoate synthase: bioF (SYNPCC7002_A1281).
2) New starting compound: Pimeloyl-CoA <=> 8-Amino-7-oxononanoate. Pimeloyl-CoA + L-Alanine <=> 8-Amino-7-oxononanoate + CoA + CO2 (R03210, EC 2.3.1.47). Catalysed by 8-amino-7-oxononanoate synthase: bioF.
3) 8-Amino-7-oxononanoate <=> 8-Amino-7-(carboxyamino)nonanoate. 8-Amino-7-oxononanoate + Protein lysine + CO2 <=> 8-Amino-7-(carboxyamino)nonanoate + [Protein]-(S)-2-amino-6-oxohexanoate (R12935, EC 2.6.1.121). Catalysed by 8-amino-7-oxononanoate carboxylating dehydrogenase: SYNPCC7002_A2217.
4) 8-Amino-7-(carboxyamino)nonanoate <=> Dethiobiotin. 8-Amino-7-(carboxyamino)nonanoate + ATP <=> Dethiobiotin + ADP + Orthophosphate (R12934, EC 6.3.3.3). Catalysed by dethiobiotin synthetase: bioD (SYNPCC7002_A2727).
5) Dethiobiotin <=> Biotin. Dethiobiotin + Sulfur donor + 2 S-Adenosyl-L-methionine + 2 e- + 2 H+ <=> Biotin + 2 L-Methionine + 2 5'-Deoxyadenosine (R01078, EC 2.8.1.6). Catalysed by biotin synthase: bioB (SYNPCC7002_A0309).

Adenine ribonucleotide biosynthesis, IMP => ADP,ATP (module M00049, complete in this genome):
1) IMP <=> N6-(1,2-Dicarboxyethyl)-AMP. GTP + IMP + L-Aspartate <=> GDP + Orthophosphate + N6-(1,2-Dicarboxyethyl)-AMP (R01135, EC 6.3.4.4). Catalysed by adenylosuccinate synthase: purA (SYNPCC7002_A0882).
2) N6-(1,2-Dicarboxyethyl)-AMP <=> AMP. N6-(1,2-Dicarboxyethyl)-AMP <=> Fumarate + AMP (R01083, EC 4.3.2.2). Catalysed by adenylosuccinate lyase: purB.
3) AMP <=> ADP. ATP + AMP <=> 2 ADP (R00127, EC 2.7.4.3). Catalysed by adenylate kinase: adk (SYNPCC7002_A1046).
4) ADP <=> ATP. ATP + NDP <=> ADP + Nucleoside triphosphate (R00331, EC 2.7.4.6). Catalysed by nucleoside-diphosphate kinase: ndk.

Polyamine biosynthesis, arginine => agmatine => putrescine => spermidine (module M00133, complete in this genome):
1) L-Arginine <=> Agmatine. L-Arginine <=> Agmatine + CO2 (R00566, EC 4.1.1.19). Catalysed by arginine decarboxylase: speA (SYNPCC7002_A1808).
2) Agmatine <=> Putrescine. Agmatine + H2O <=> Putrescine + Urea (R01157, EC 3.5.3.11). Catalysed by agmatinase: speB (SYNPCC7002_A1109), SYNPCC7002_A1751.
3) New starting compound: S-Adenosyl-L-methionine <=> S-Adenosylmethioninamine. S-Adenosyl-L-methionine + H+ <=> S-Adenosylmethioninamine + CO2 (R00178, EC 4.1.1.50). Catalysed by S-adenosylmethionine decarboxylase: speH (SYNPCC7002_A0430).
4) S-Adenosylmethioninamine + Putrescine <=> Spermidine. S-Adenosylmethioninamine + Putrescine <=> 5'-Methylthioadenosine + Spermidine (R01920, EC 2.5.1.16). Catalysed by spermidine synthase: speE (SYNPCC7002_A2283).

Assimilatory sulfate reduction, sulfate => H2S (module M00176, complete in this genome):
1) Sulfate <=> Adenylyl sulfate. ATP + Sulfate <=> Diphosphate + Adenylyl sulfate (R00529, EC 2.7.7.4). Catalysed by sulfate adenylyltransferase: sat (SYNPCC7002_A1344).
2) Adenylyl sulfate <=> 3'-Phosphoadenylyl sulfate. ATP + Adenylyl sulfate <=> ADP + 3'-Phosphoadenylyl sulfate (R00509, EC 2.7.1.25). Catalysed by adenylylsulfate kinase: cysC (SYNPCC7002_A1494).
3) 3'-Phosphoadenylyl sulfate <=> Sulfite. Thioredoxin + 3'-Phosphoadenylyl sulfate <=> Thioredoxin disulfide + Sulfite + Adenosine 3',5'-bisphosphate (R02021, EC 1.8.4.8). Catalysed by phosphoadenosine phosphosulfate reductase: cysH (SYNPCC7002_A1497).
4) Sulfite <=> Hydrogen sulfide. Hydrogen sulfide + 6 Oxidized ferredoxin + 3 H2O <=> Sulfite + 6 Reduced ferredoxin + 6 H+ (R00859, EC 1.8.7.1). Catalysed by sulfite reductase (ferredoxin): SYNPCC7002_A2629.

Glycine cleavage system (module M00621, complete in this genome):
1) Glycine + Lipoylprotein <=> [Protein]-S8-aminomethyldihydrolipoyllysine + CO2 (R03425, EC 1.4.4.2). Catalysed by glycine cleavage system P protein (glycine dehydrogenase): gcvP (SYNPCC7002_A1549).
2) [Protein]-S8-aminomethyldihydrolipoyllysine + Tetrahydrofolate <=> Dihydrolipoylprotein + 5,10-Methylenetetrahydrofolate + Ammonia (R04125, EC 2.1.2.10). Catalysed by glycine cleavage system T protein (aminomethyltransferase): gcvT (SYNPCC7002_A1703).
3) Dihydrolipoylprotein <=> Lipoylprotein. Dihydrolipoylprotein + NAD+ <=> Lipoylprotein + NADH + H+ (R03815, EC 1.8.1.4). Catalysed by dihydrolipoyl dehydrogenase: ipdA (SYNPCC7002_A1126).
4) From the substrate of step 2: Glycine + Tetrahydrofolate <=> Ammonia + 5,10-Methylenetetrahydrofolate. Glycine + Tetrahydrofolate + NAD+ <=> 5,10-Methylenetetrahydrofolate + Ammonia + CO2 + NADH + H+ (R01221, EC 1.4.1.27). Catalysed by glycine cleavage system P protein (glycine dehydrogenase): gcvP; dihydrolipoyl dehydrogenase: ipdA; glycine cleavage system T protein (aminomethyltransferase): gcvT; glycine cleavage system H protein: gcvH (SYNPCC7002_A0351).

Leucine biosynthesis, 2-oxoisovalerate => 2-oxoisocaproate (module M00432, complete in this genome):
1) 3-Methyl-2-oxobutanoic acid + Acetyl-CoA <=> alpha-Isopropylmalate. alpha-Isopropylmalate + CoA <=> Acetyl-CoA + 3-Methyl-2-oxobutanoic acid + H2O (R01213, EC 2.3.3.13). Catalysed by 2-isopropylmalate synthase: SYNPCC7002_A0730, leuA (SYNPCC7002_A1356).
2) alpha-Isopropylmalate => (2R,3S)-3-Isopropylmalate. alpha-Isopropylmalate <=> 2-Isopropylmaleate + H2O (R03968, EC 4.2.1.33). Catalysed by 3-isopropylmalate/(R)-2-methylmalate dehydratase large subunit: leuC (SYNPCC7002_A1353); 3-isopropylmalate/(R)-2-methylmalate dehydratase small subunit: leuD (SYNPCC7002_A0456). Then: (2R,3S)-3-Isopropylmalate <=> 2-Isopropylmaleate + H2O (R04001, EC 4.2.1.33). Catalysed by 3-isopropylmalate/(R)-2-methylmalate dehydratase large subunit: leuC; 3-isopropylmalate/(R)-2-methylmalate dehydratase small subunit: leuD.
3) (2R,3S)-3-Isopropylmalate <=> 4-Methyl-2-oxopentanoate. (2R,3S)-3-Isopropylmalate + NAD+ <=> (2S)-2-Isopropyl-3-oxosuccinate + NADH + H+ (R04426, EC 1.1.1.85). Catalysed by 3-isopropylmalate dehydrogenase: leuB (SYNPCC7002_A2354). Then: 4-Methyl-2-oxopentanoate + CO2 <=> (2S)-2-Isopropyl-3-oxosuccinate (R01652). Non-enzymatic.

Fatty acid biosynthesis, initiation (module M00082, complete in this genome):
1) Acetyl-CoA <=> Malonyl-CoA. ATP + Acetyl-CoA + HCO3- <=> ADP + Orthophosphate + Malonyl-CoA (R00742, EC 6.4.1.2). Catalysed by acetyl-CoA carboxylase, biotin carboxylase subunit: accC (SYNPCC7002_A2127); acetyl-CoA carboxylase carboxyl transferase subunit alpha: accA (SYNPCC7002_A2443); acetyl-CoA carboxylase carboxyl transferase subunit beta: accD (SYNPCC7002_A0058); acetyl-CoA carboxylase biotin carboxyl carrier protein: accB (SYNPCC7002_A0052).
2) Malonyl-CoA <=> Malonyl-[acyl-carrier protein]. Malonyl-CoA + Acyl-carrier protein <=> CoA + Malonyl-[acyl-carrier protein] (R01626, EC 2.3.1.39). Catalysed by [acyl-carrier-protein] S-malonyltransferase: fabD (SYNPCC7002_A2559).
3) From the substrate of step 1: Acetyl-CoA <=> Acetyl-[acyl-carrier protein]. Reaction R01624. No gene is listed for this step.
4) Acetyl-[acyl-carrier protein] + Malonyl-[acyl-carrier protein] <=> Acetoacetyl-[acp]. Reaction R04355 (fabB, fabF), as in step 1 of module M00083.
Alternative to steps 3-4: Acetyl-CoA + Malonyl-[acyl-carrier protein] <=> Acetoacetyl-[acp]. Acetyl-CoA + Malonyl-[acyl-carrier protein] <=> Acetoacetyl-[acp] + CoA + CO2 (R10707, EC 2.3.1.180). Catalysed by 3-oxoacyl-[acyl-carrier-protein] synthase III: fabH (SYNPCC7002_A0525).

Pyruvate oxidation, pyruvate => acetyl-CoA (module M00307, complete in this genome):
1) Pyruvate + Thiamin diphosphate => 2-(alpha-Hydroxyethyl)thiamine diphosphate. Pyruvate + Thiamin diphosphate <=> 2-(alpha-Hydroxyethyl)thiamine diphosphate + CO2 (R00014, EC 1.2.4.1, 2.2.1.6). Catalysed by pyruvate dehydrogenase E1 component subunit alpha: SYNPCC7002_A0353; pyruvate dehydrogenase E1 component subunit beta: pdhB (SYNPCC7002_A0655); acetolactate synthase I/II/III large subunit: ilvB; acetolactate synthase I/III small subunit: ilvN.
2) 2-(alpha-Hydroxyethyl)thiamine diphosphate + Enzyme N6-(lipoyl)lysine <=> [Dihydrolipoyllysine-residue acetyltransferase] S-acetyldihydrolipoyllysine + Thiamin diphosphate (R03270, EC 1.2.4.1). Catalysed by pyruvate dehydrogenase E1 component subunit alpha: SYNPCC7002_A0353; pyruvate dehydrogenase E1 component subunit beta: pdhB.
3) [Dihydrolipoyllysine-residue acetyltransferase] S-acetyldihydrolipoyllysine => Acetyl-CoA + Enzyme N6-(dihydrolipoyl)lysine. Acetyl-CoA + Enzyme N6-(dihydrolipoyl)lysine <=> CoA + [Dihydrolipoyllysine-residue acetyltransferase] S-acetyldihydrolipoyllysine (R02569, EC 2.3.1.12). Catalysed by pyruvate dehydrogenase E2 component (dihydrolipoyllysine-residue acetyltransferase): dihydrolipoamide S-acetyltransferase (SYNPCC7002_A0110).
